One subsystem of AGORA2 Campylobacter coli 7 1, a genome-scale metabolic model of Campylobacter coli 7 1, version 2.01: 3 reactions and 6 genes.

- H2O + O-Acylcarnitine <=> R total + L-Carnitine + H+ in the cytosol. O-Acylcarnitine acylhydrolase, encoded by WP_002813898.1.
- acyl carrier protein + Acetyl-CoA <=> Acetyl-ACP + CoA in the cytosol. Acetyl Coenzyme A Acp Transacylase (EC 2.3.1.38), encoded by (CCO4_RS06215 or CCO4_RS04825) and CCO4_RS04875.
- O2 + Palmitoyl-CoA (n-C16:0CoA) + All-trans-Retinol => Retinyl Palmitate + CoA + H2O in the cytosol. Palmitoyl-CoA:retinol O-acyltransferase, encoded by WP_002781593.1 or CCO4_RS04270.

Genes: WP_002813898.1, CCO4_RS06215, CCO4_RS04825, CCO4_RS04875, WP_002781593.1, CCO4_RS04270

Subsystem: Fatty acid oxidation